TCA Cycle (SMP0511146)

Organism: Bacteroides coprocola
Category: Metabolite Pathway / Metabolic
Propagated by homology from SMP0000802

Description:
The citric acid cycle (also named tricarboxylic acid (TCA) cycle or the Krebs cycle), is a collection of 9 enzyme-catalyzed chemical reactions that occur in all living cells undergoing aerobic respiration. The citric acid cycle itself was officially identified in 1937 by Hans Adolf Krebs, who received the Nobel Prize for this discovery in 1953. In eukaryotes, the citric acid cycle occurs in the mitochondria. In prokaryotes, the TCA cycle occurs in the cytoplasm. The TCA cycle starts with acetyl-CoA, which is the “fuel†for the entire cycle. This important molecule comes from the breakdown of glycogen (a stored form of glucose), fats, and many amino acids. At beginning, acetyl-CoA first transfers its 2-carbon acetyl group to the 4-carbon acceptor compound called oxaloacetate to form the 6-carbon compound (citrate) for which the cycle is named. The resulting citrate will have numbers of chemical transformations, whereby it loses one carboxyl group (leading to the 5-carbon compound called alpha-ketoglutarate) and then a second carboxyl group (leading to the 4-carbon compound called succinate). Succinate molecule is further oxidized to fumarate, then malate and finally oxaloacetate. The regeneration of the 4-carbon oxaloacetate, allows the TCA cycle to continue. Oxidation step generates energy that is transferring energy-rich electrons for NAD+ to form NADH in TCA cycle. Each acetyl group will generate 3 NADH in TCA cycle.